# De Novo Triacylglycerol Biosynthesis TG(18:1(11Z)/22:4(7Z,10Z,13Z,16Z)/22:4(7Z,10Z,13Z,16Z)) (SMP0022003, PW022878)

Organism: Homo sapiens
Category: Metabolic

## Description
A triglyceride (TG, triacylglycerol, TAG, or triacylglyceride) is an ester derived from glycerol and three fatty acids. Triglycerides are the main constituents of body fat in humans and other animals, as well as vegetable fat. They are also present in the blood to enable the bidirectional transference of adipose fat and blood glucose from the liver, and are a major component of human skin oils. (Wikipedia) De novo biosynthesis of triglycerides is also known as the phosphatidic acid pathway, and it is mainly associated with the liver and adipose tissue. All membrane-localized enzymes are coloured dark green in the image. First, dihydroxyacetone phosphate (or glycerone phosphate) from glycolysis is used by the cytosolic enzyme glycerol-3-phosphate dehydrogenase [NAD(+)] to synthesize sn-glycerol 3-phosphate. Second, the mitochondrial outer membrane enzyme glycerol-3-phosphate acyltransferase esterifies an acyl-group to the sn-1 position of sn-glycerol 3-phosphate to form 1-acyl-sn-glycerol 3-phosphate (lysophosphatidic acid or LPA). The next three steps are localized to the endoplasmic reticulum membrane. The enzyme 1-acyl-sn-glycerol-3-phosphate acyltransferase converts LPA into phosphatidic acid (1,2-diacyl-sn-glycerol 3-phosphate) by esterifying an acyl-group to the sn-2 position of the glycerol backbone. Next, magnesium-dependent phosphatidate phosphatase catalyzes the conversion of phosphatidic acid into diacylglycerol. Last, the enzyme diacylglycerol O-acyltransferase synthesizes triacylglycerol from diacylglycerol and a fatty acyl-CoA.

## Reactions
1. NADH + Dihydroxyacetone phosphate + Hydrogen Ion => NAD + Glycerol 3-phosphate; catalyst: Glycerol-3-phosphate dehydrogenase [NAD(+)], cytoplasmic (GPD1)
2. Glycerol 3-phosphate + cis-Vaccenoyl-CoA => Coenzyme A + LPA(18:1(11Z)/0:0); catalyst: Glycerol-3-phosphate acyltransferase 1, mitochondrial (GPAM)
3. Adrenoyl-CoA + LPA(18:1(11Z)/0:0) => Coenzyme A + PA(18:1(11Z)/22:4(7Z,10Z,13Z,16Z)); catalyst: 1-acyl-sn-glycerol-3-phosphate acyltransferase alpha (AGPAT1)
4. Water + PA(18:1(11Z)/22:4(7Z,10Z,13Z,16Z)) => DG(18:1(11Z)/22:4(7Z,10Z,13Z,16Z)/0:0) + Phosphate; catalyst: Phosphatidate phosphatase LPIN1 (LPIN1)
5. DG(18:1(11Z)/22:4(7Z,10Z,13Z,16Z)/0:0) + Adrenoyl-CoA => Coenzyme A + TG(18:1(11Z)/22:4(7Z,10Z,13Z,16Z)/22:4(7Z,10Z,13Z,16Z)); catalyst: Diacylglycerol O-acyltransferase 1 (DGAT1)

## Linked pathways
Glycolysis via Dihydroxyacetone phosphate

## Proteins
Glycerol-3-phosphate acyltransferase 1, mitochondrial (GPAM, Q9HCL2); Glycerol-3-phosphate dehydrogenase [NAD(+)], cytoplasmic (GPD1, P21695); 1-acyl-sn-glycerol-3-phosphate acyltransferase alpha (AGPAT1, Q99943); Diacylglycerol O-acyltransferase 1 (DGAT1, O75907); Phosphatidate phosphatase LPIN1 (LPIN1, Q14693)

## Metabolites
Adrenoyl-CoA; Coenzyme A; DG(18:1(11Z)/22:4(7Z,10Z,13Z,16Z)/0:0); Dihydroxyacetone phosphate; Glycerol 3-phosphate; Hydrogen Ion; LPA(18:1(11Z)/0:0); NAD; NADH; PA(18:1(11Z)/22:4(7Z,10Z,13Z,16Z)); Phosphate; TG(18:1(11Z)/22:4(7Z,10Z,13Z,16Z)/22:4(7Z,10Z,13Z,16Z)); Water; cis-Vaccenoyl-CoA

## References
PMID 18238778, PMID 21873652, PMID 16214399, PMID 8944226, PMID 24549054, PMID 7772607, PMID 14702039, PMID 17974005